EMBL GEMs Aphanizomenon flos aquae NIES 81: Glycine and Serine Metabolism
Organism: Aphanizomenon flos aquae NIES 81
8 reactions and 6 genes.
The model file names no subsystems; reactions are grouped by the subsystem or pathway that their identifiers have in BiGG, VMH, KEGG or MetaCyc, so a group may be only a fragment of its pathway.

1. Alanine glyoxylate aminotransferase  irreversible (AGTi), EC 2.6.1.44
   L-Alanine + Glyoxylate <-> Glycine + Pyruvate  (cytosol)
   Genes: WP_027400946.1

2. Glycine hydroxymethyltransferase, reversible (GHMT2r), EC 2.1.2.1
   L-Serine + 5,6,7,8-Tetrahydrofolate <-> Glycine + H2O + 5,10-Methylenetetrahydrofolate  (cytosol)
   Genes: WP_027404727.1

3. D-serine dehydrogenase (DSERDHr)
   NADP+ + D-Serine <-> 2-Aminomalonate semialdehyde + H+ + NADPH  (cytosol)
   Genes: WP_035082661.1

4. L-serine dehydrogenase (LSERDHr), EC 1.1.1.276
   NADP+ + L-Serine <-> 2-Aminomalonate semialdehyde + H+ + NADPH  (cytosol)
   Genes: WP_027401224.1 or WP_035082661.1

5. Phosphoglycerate dehydrogenase (PGCD), EC 1.1.1.95
   3-Phospho-D-glycerate + NAD+ -> 3-Phosphohydroxypyruvate + H+ + NADH  (cytosol)
   Genes: WP_027404236.1

6. Phosphoserine transaminase (PSERT), EC 2.6.1.52
   3-Phosphohydroxypyruvate + L-Glutamate -> 2-Oxoglutarate + O-Phospho-L-serine  (cytosol)

7. Phosphoserine phosphatase (L-serine) (PSP_L), EC 3.1.3.3
   H2O + O-Phospho-L-serine -> Phosphate + L-Serine  (cytosol)

8. L-serine deaminase (SERD_L), EC 4.3.1.19
   L-Serine -> Ammonium + Pyruvate  (cytosol)
   Genes: WP_027401311.1